One subsystem of lane121s003995_shovill (franciscozorrilla/soil_auxo), a genome-scale metabolic model of an organism or community that the file does not name: 11 reactions and 21 genes.
The model file names no subsystems; reactions are grouped by the subsystem or pathway that their identifiers have in BiGG, VMH, KEGG or MetaCyc, so a group may be only a fragment of its pathway.

- Cys Gly + H2O → L-Cysteine + Glycine in the cytosol. Alanyl aminopeptidase (cys-gly) (EC 3.4.11.1, 3.4.11.2, 3.4.11.23, 3.4.13.-, 3.4.13.18), encoded by contig00006_190 or contig00008_141 or contig00010_83.
- L-Cysteine + H2O → Hydrogen sulfide + Ammonium + Pyruvate in the cytosol. Cysteine Desulfhydrase (EC 4.4.1.1, 4.4.1.28, 4.4.1.8), encoded by contig00001_40 or contig00027_33 or contig00048_4.
- O-Acetyl-L-serine + Hydrogen sulfide → Acetate + L-Cysteine + H+ in the cytosol. Cysteine synthase (EC 2.5.1.47, 2.5.1.65), encoded by contig00013_132 or contig00020_1.
- 2-Oxoglutarate + L-Cysteine → L-Glutamate + Mercaptopyruvate in the cytosol. Cysteine transaminase (EC 2.6.1.1, 2.6.1.3), encoded by contig00007_113.
- Hydrogen cyanide + Mercaptopyruvate → H+ + Pyruvate + Thiocyanate in the cytosol. 3-mercaptopyruvate sulfurtransferase (EC 2.8.1.2), encoded by contig00009_122.
- D-Cysteine + H2O → Hydrogen sulfide + Ammonium + Pyruvate in the cytosol. D-cysteine desulfhydrase (EC 4.4.1.15), encoded by contig00027_33.
- 3'-Phosphoadenylyl sulfate + Reduced thioredoxin → 2 H+ + Adenosine 3',5'-bisphosphate + Sulfite + Oxidized thioredoxin in the cytosol. Phosphoadenylyl-sulfate reductase (thioredoxin) (EC 1.8.4.8), encoded by contig00014_6 or contig00021_36.
- H2O + Adenosine 3',5'-bisphosphate → AMP + Phosphate in the cytosol. 3',5'-bisphosphate nucleotidase (EC 3.1.3.7, 3.1.3.97), encoded by contig00009_88 or contig00022_32.
- Glutaredoxin (reduced) + 3'-Phosphoadenylyl sulfate → Glutaredoxin (oxidized) + 2 H+ + Adenosine 3',5'-bisphosphate + Sulfite in the cytosol. Phosphoadenylyl-sulfate reductase (glutaredoxin) (EC 1.8.4.8), encoded by contig00001_293 or contig00011_153.
- ATP + GTP + H2O + Sulfate → Adenosine 5'-phosphosulfate + GDP + Phosphate + Diphosphate in the cytosol. Sulfate adenyltransferase (EC 2.7.7.4), encoded by (contig00015_143 and contig00015_144) or (contig00015_143 and contig00022_30).
- Acetyl-CoA + L-Serine ⇌ O-Acetyl-L-serine + CoA in the cytosol. Serine O-acetyltransferase (EC 2.3.1.30), encoded by contig00001_36 or contig00008_52.

Genes: contig00006_190, contig00008_141, contig00010_83, contig00009_88, contig00022_32, contig00027_33, contig00001_40, contig00048_4, contig00013_132, contig00020_1, contig00007_113, contig00009_122, contig00014_6, contig00021_36, contig00001_293, contig00011_153, contig00015_143, contig00015_144, contig00022_30, contig00001_36, contig00008_52

Subsystem: Cysteine Metabolism